One subsystem of iCW773_retgems (tibbdc/mcCGL1), a genome-scale metabolic model of Corynebacterium glutamicum ATCC 13032: 7 reactions and 6 genes.
The model file names no subsystems; reactions are grouped by the subsystem or pathway that their identifiers have in BiGG, VMH, KEGG or MetaCyc, so a group may be only a fragment of its pathway.

1. Sulfate adenyltransferase (SADT2), EC 2.7.7.4
   ATP + GTP + H2O + Sulfate -> Adenosine 5'-phosphosulfate + GDP + Phosphate + Diphosphate  (cytosol)
   Genes: CGL_RS14010 [Cgl2814] and cysD [Cgl2815]

2. adenylyl-sulfate kinase (ADSK), EC 2.7.1.25
   Adenosine 5'-phosphosulfate + ATP -> ADP + H+ + 3'-Phosphoadenylyl sulfate  (cytosol)

3. phosphoadenylyl-sulfate reductase (thioredoxin) (PAPSR), EC 1.8.4.8
   3'-Phosphoadenylyl sulfate + Reduced thioredoxin -> 2 H+ + Adenosine 3',5'-bisphosphate + Sulfite + Oxidized thioredoxin  (cytosol)
   Genes: cysH(Cgl2816) [Cgl2816]

4. 3',5'-bisphosphate nucleotidase (BPNT), EC 3.1.3.7
   H2O + Adenosine 3',5'-bisphosphate -> AMP + Phosphate  (cytosol)
   Genes: CGL_RS04250 [Cgl0845]

5. phosphoadenylyl-sulfate reductase (glutaredoxin) (PAPSR2), EC 1.8.4.8
   glutaredoxin (reduced) + 3'-Phosphoadenylyl sulfate -> glutaredoxin (oxidized) + 2 H+ + Adenosine 3',5'-bisphosphate + Sulfite  (cytosol)
   Genes: cysH(Cgl2816) [Cgl2816]

6. serine O-acetyltransferase (SERAT), EC 2.3.1.30
   Acetyl-CoA + L-Serine -> O-Acetyl-L-serine + CoA  (cytosol)
   Genes: cysE(Cgl2563) [Cgl2563]

7. cysteine synthase (CYSS), EC 2.5.1.47
   O-Acetyl-L-serine + Hydrogen sulfide -> Acetate + L-Cysteine + H+  (cytosol)
   Genes: cysK(Cgl2562) [Cgl2562]

Genes: CGL_RS04250, cysK(Cgl2562), cysH(Cgl2816), CGL_RS14010, cysD, cysE(Cgl2563)

Subsystem: Cysteine Metabolism